Cardiolipin Biosynthesis CL(22:5(4Z,7Z,10Z,13Z,16Z)/16:0/22:5(7Z,10Z,13Z,16Z,19Z)/22:5(4Z,7Z,10Z,13Z,16Z)) (SMP0029839, PW030716)

Organism: Homo sapiens
Category: Metabolic

Description:
Cardiolipin (CL) is an important component of the inner mitochondrial membrane where it constitutes about 20% of the total lipid composition. It is essential for the optimal function of numerous enzymes that are involved in mitochondrial energy metabolism. (Wikipedia) Cardiolipin biosynthesis occurs mainly in the mitochondria, but there also exists an alternative synthesis route for CDP-diacylglycerol that takes place in the endoplasmic reticulum. This second route may supplement this pathway. All membrane-localized enzymes are coloured dark green in the image. First, dihydroxyacetone phosphate (or glycerone phosphate) from glycolysis is used by the cytosolic enzyme glycerol-3-phosphate dehydrogenase [NAD(+)] to synthesize sn-glycerol 3-phosphate. Second, the mitochondrial outer membrane enzyme glycerol-3-phosphate acyltransferase esterifies an acyl-group to the sn-1 position of sn-glycerol 3-phosphate to form 1-acyl-sn-glycerol 3-phosphate (lysophosphatidic acid or LPA). Third, the enzyme 1-acyl-sn-glycerol-3-phosphate acyltransferase converts LPA into phosphatidic acid (PA or 1,2-diacyl-sn-glycerol 3-phosphate) by esterifying an acyl-group to the sn-2 position of the glycerol backbone. PA is then transferred to the inner mitochondrial membrane to continue cardiolipin synthesis. Fourth, magnesium-dependent phosphatidate cytidylyltransferase catalyzes the conversion of PA into CDP-diacylglycerol. Fifth, CDP-diacylglycerol--glycerol-3-phosphate 3-phosphatidyltransferase synthesizes phosphatidylglycerophosphate (PGP). Sixth, phosphatidylglycerophosphatase and protein-tyrosine phosphatase dephosphorylates PGP to form phosphatidylglycerol (PG). Last, cardiolipin synthase catalyzes the synthesis of cardiolipin by transferring a phosphatidyl group from a second CDP-diacylglycerol to PG. It requires a divalent metal cation cofactor.

Steps:
1. NADH + Dihydroxyacetone phosphate + Hydrogen Ion => NAD + Glycerol 3-phosphate; catalyst: Glycerol-3-phosphate dehydrogenase [NAD(+)], cytoplasmic (GPD1)
2. Osbondoyl-CoA + Glycerol 3-phosphate => Coenzyme A + LPA(22:5(4Z,7Z,10Z,13Z,16Z)/0:0); catalyst: Glycerol-3-phosphate acyltransferase 1, mitochondrial (GPAM)
3. Palmityl-CoA + LPA(22:5(4Z,7Z,10Z,13Z,16Z)/0:0) => Coenzyme A + PA(22:5(4Z,7Z,10Z,13Z,16Z)/16:0); catalyst: 1-acyl-sn-glycerol-3-phosphate acyltransferase epsilon (AGPAT5)
4. Cytidine triphosphate + PA(22:5(4Z,7Z,10Z,13Z,16Z)/16:0) => Pyrophosphate + CDP-DG(22:5(4Z,7Z,10Z,13Z,16Z)/16:0); catalyst: Phosphatidate cytidylyltransferase 2 (CDS2); EC 2.7.7.41
5. Glycerol 3-phosphate + CDP-DG(22:5(4Z,7Z,10Z,13Z,16Z)/16:0) => Cytidine monophosphate + PGP(22:5(4Z,7Z,10Z,13Z,16Z)/16:0); catalyst: CDP-diacylglycerol--glycerol-3-phosphate 3-phosphatidyltransferase, mitochondrial (PGS1); EC 2.7.8.5
6. Water + PGP(22:5(4Z,7Z,10Z,13Z,16Z)/16:0) => PG(22:5(4Z,7Z,10Z,13Z,16Z)/16:0) + Phosphate; catalyst: Phosphatidylglycerophosphatase and protein-tyrosine phosphatase 1 (PTPMT1)
7. PG(22:5(4Z,7Z,10Z,13Z,16Z)/16:0) + CDP-DG(22:5(7Z,10Z,13Z,16Z,19Z)/22:5(4Z,7Z,10Z,13Z,16Z)) => Cytidine monophosphate + CL(22:5(4Z,7Z,10Z,13Z,16Z)/16:0/22:5(7Z,10Z,13Z,16Z,19Z)/22:5(4Z,7Z,10Z,13Z,16Z)); catalyst: Cardiolipin synthase (CRLS1)

Linked pathways:
Glycolysis via Dihydroxyacetone phosphate

Proteins:
Phosphatidate cytidylyltransferase 2 (CDS2, O95674); Cardiolipin synthase (CRLS1, Q9UJA2); CDP-diacylglycerol--glycerol-3-phosphate 3-phosphatidyltransferase, mitochondrial (PGS1, Q32NB8); Glycerol-3-phosphate acyltransferase 1, mitochondrial (GPAM, Q9HCL2); Glycerol-3-phosphate dehydrogenase [NAD(+)], cytoplasmic (GPD1, P21695); Phosphatidylglycerophosphatase and protein-tyrosine phosphatase 1 (PTPMT1, Q8WUK0); 1-acyl-sn-glycerol-3-phosphate acyltransferase epsilon (AGPAT5, Q9NUQ2)

Metabolites:
CDP-DG(22:5(4Z,7Z,10Z,13Z,16Z)/16:0); CDP-DG(22:5(7Z,10Z,13Z,16Z,19Z)/22:5(4Z,7Z,10Z,13Z,16Z)); CL(22:5(4Z,7Z,10Z,13Z,16Z)/16:0/22:5(7Z,10Z,13Z,16Z,19Z)/22:5(4Z,7Z,10Z,13Z,16Z)); Coenzyme A; Cytidine monophosphate; Cytidine triphosphate; Dihydroxyacetone phosphate; Glycerol 3-phosphate; Hydrogen Ion; LPA(22:5(4Z,7Z,10Z,13Z,16Z)/0:0); NAD; NADH; Osbondoyl-CoA; PA(22:5(4Z,7Z,10Z,13Z,16Z)/16:0); PG(22:5(4Z,7Z,10Z,13Z,16Z)/16:0); PGP(22:5(4Z,7Z,10Z,13Z,16Z)/16:0); Palmityl-CoA; Phosphate; Pyrophosphate; Water

References:
PMID 16678169, PMID 21173190, PMID 22409430, PMID 18238778, PMID 16460752, PMID 24549054, PMID 7772607, PMID 14702039, PMID 17974005